modelPP_Glucoseoxidase (edkerk/pcSecYeastSpecies): Reactions with no subsystem (part 119 of 129)
Organism: Komagataella phaffii GS115
18094 reactions and 849 genes.

17218. r_PAS_chr4_0798_peptide_translation
   3798 H2O + 1899 ATP + 1899 GTP + 26 L-Tyrosyl-tRNA(Tyr) + 75 L-Alanyl-tRNA(Ala) + 38 L-Arginyl-tRNA(Arg) + 49 L-Asparaginyl-tRNA(Asn) + 10 L-Cysteinyl-tRNA(Cys) + 35 L-Glutaminyl-tRNA(Gln) + 39 Glycyl-tRNA(Gly) + 16 L-Histidyl-tRNA(His) + 73 L-Isoleucyl-tRNA(Ile) + 115 L-Leucyl-tRNA(Leu) + 73 L-Lysine-tRNA (Lys) + 16 L-Methionyl-tRNA (Met) + 37 L-Phenylalanyl-tRNA(Phe) + 22 L-Prolyl-tRNA(Pro) + 71 L-Seryl-tRNA(Ser) + 50 L-Threonyl-tRNA(Thr) + 5 L-Tryptophanyl-tRNA(Trp) + 65 L-Valyl-tRNA(Val) + 58 L-Aspartyl-tRNA(Asp) + 76 L-Glutamyl-tRNA(Glu) => 3798 H+ + 3798 Phosphate + 1899 ADP + 1899 GDP + 26 tRNA(Tyr) + 75 tRNA(Ala) + 38 tRNA(Arg) + 49 tRNA(Asn) + 10 tRNA(Cys) + 35 tRNA(Gln) + 39 tRNA(Gly) + 16 tRNA(His) + 73 tRNA(Ile) + 115 tRNA(Leu) + 73 tRNA(Lys) + 16 tRNA(Met) + 37 tRNA(Phe) + 22 tRNA(Pro) + 71 tRNA(Ser) + 50 tRNA(Thr) + 5 tRNA(Trp) + 65 tRNA(Val) + 58 tRNA(Asp) + 76 tRNA (Glu) + PAS_chr4_0798_peptide  (cytoplasm)

17219. r_PAS_chr4_0844_peptide_translation
   1890 H2O + 945 ATP + 945 GTP + 16 L-Tyrosyl-tRNA(Tyr) + 45 L-Alanyl-tRNA(Ala) + 7 L-Arginyl-tRNA(Arg) + 18 L-Asparaginyl-tRNA(Asn) + 6 L-Cysteinyl-tRNA(Cys) + 19 L-Glutaminyl-tRNA(Gln) + 20 Glycyl-tRNA(Gly) + 13 L-Histidyl-tRNA(His) + 28 L-Isoleucyl-tRNA(Ile) + 39 L-Leucyl-tRNA(Leu) + 38 L-Lysine-tRNA (Lys) + 5 L-Methionyl-tRNA (Met) + 19 L-Phenylalanyl-tRNA(Phe) + 24 L-Prolyl-tRNA(Pro) + 27 L-Seryl-tRNA(Ser) + 19 L-Threonyl-tRNA(Thr) + 4 L-Tryptophanyl-tRNA(Trp) + 36 L-Valyl-tRNA(Val) + 34 L-Aspartyl-tRNA(Asp) + 55 L-Glutamyl-tRNA(Glu) => 1890 H+ + 1890 Phosphate + 945 ADP + 945 GDP + 16 tRNA(Tyr) + 45 tRNA(Ala) + 7 tRNA(Arg) + 18 tRNA(Asn) + 6 tRNA(Cys) + 19 tRNA(Gln) + 20 tRNA(Gly) + 13 tRNA(His) + 28 tRNA(Ile) + 39 tRNA(Leu) + 38 tRNA(Lys) + 5 tRNA(Met) + 19 tRNA(Phe) + 24 tRNA(Pro) + 27 tRNA(Ser) + 19 tRNA(Thr) + 4 tRNA(Trp) + 36 tRNA(Val) + 34 tRNA(Asp) + 55 tRNA (Glu) + PAS_chr4_0844_peptide  (cytoplasm)

17220. r_PAS_chr4_0852_peptide_translation
   1822 H2O + 911 ATP + 911 GTP + 20 L-Tyrosyl-tRNA(Tyr) + 14 L-Alanyl-tRNA(Ala) + 22 L-Arginyl-tRNA(Arg) + 25 L-Asparaginyl-tRNA(Asn) + 4 L-Cysteinyl-tRNA(Cys) + 17 L-Glutaminyl-tRNA(Gln) + 20 Glycyl-tRNA(Gly) + 5 L-Histidyl-tRNA(His) + 40 L-Isoleucyl-tRNA(Ile) + 54 L-Leucyl-tRNA(Leu) + 39 L-Lysine-tRNA (Lys) + 11 L-Methionyl-tRNA (Met) + 20 L-Phenylalanyl-tRNA(Phe) + 24 L-Prolyl-tRNA(Pro) + 30 L-Seryl-tRNA(Ser) + 24 L-Threonyl-tRNA(Thr) + 3 L-Tryptophanyl-tRNA(Trp) + 30 L-Valyl-tRNA(Val) + 28 L-Aspartyl-tRNA(Asp) + 25 L-Glutamyl-tRNA(Glu) => 1822 H+ + 1822 Phosphate + 911 ADP + 911 GDP + 20 tRNA(Tyr) + 14 tRNA(Ala) + 22 tRNA(Arg) + 25 tRNA(Asn) + 4 tRNA(Cys) + 17 tRNA(Gln) + 20 tRNA(Gly) + 5 tRNA(His) + 40 tRNA(Ile) + 54 tRNA(Leu) + 39 tRNA(Lys) + 11 tRNA(Met) + 20 tRNA(Phe) + 24 tRNA(Pro) + 30 tRNA(Ser) + 24 tRNA(Thr) + 3 tRNA(Trp) + 30 tRNA(Val) + 28 tRNA(Asp) + 25 tRNA (Glu) + PAS_chr4_0852_peptide  (cytoplasm)

17221. AT250_GQ_6800282 folding into c (AT250_GQ_6800282_folding_c)
   AT250_GQ_6800282_peptide => AT250_GQ_6800282_folding  (cytoplasm)

17222. AT250_GQ_6800282 Misfolding (AT250_GQ_6800282_misfold_c)
   AT250_GQ_6800282_folding => AT250_GQ_6800282_misfolding  (cytoplasm)

17223. AT250_GQ_6800282 Misfolding (AT250_GQ_6800282_degradation_misfolding_c)
   AT250_GQ_6800282_misfolding => AT250_GQ_6800282_subunit  (cytoplasm)

17224. r_AT250_GQ_6800282_subunit_degradation
   204 H2O + 204 ATP + AT250_GQ_6800282_subunit => 204 H+ + 204 Phosphate + 4 L-Glutamine + 16 L-Glutamate + 204 ADP + 3 L-Methionine + 16 L-Serine + 6 L-Alanine + 9 L-Aspartate + 9 Glycine + 6 L-Asparagine + 2 L-Arginine + 8 L-Phenylalanine + 19 L-Lysine + 3 L-Tyrosine + 10 L-Threonine + 14 L-Leucine + 2 L-Histidine + 19 L-Valine + 6 L-Proline + 6 L-Isoleucine  (cytoplasm)

17225. AT250_GQ_6803480 folding into c (AT250_GQ_6803480_folding_c)
   AT250_GQ_6803480_peptide => AT250_GQ_6803480_folding  (cytoplasm)

17226. AT250_GQ_6803480 Misfolding (AT250_GQ_6803480_misfold_c)
   AT250_GQ_6803480_folding => AT250_GQ_6803480_misfolding  (cytoplasm)

17227. AT250_GQ_6803480 Misfolding (AT250_GQ_6803480_degradation_misfolding_c)
   AT250_GQ_6803480_misfolding => AT250_GQ_6803480_subunit  (cytoplasm)

17228. r_AT250_GQ_6803480_subunit_degradation
   179 H2O + 179 ATP + AT250_GQ_6803480_subunit => 179 H+ + 179 Phosphate + 4 L-Glutamine + 7 L-Glutamate + 179 ADP + 3 L-Methionine + 10 L-Serine + 20 L-Alanine + 9 L-Aspartate + 6 Glycine + 9 L-Asparagine + 13 L-Arginine + L-Tryptophan + 2 L-Phenylalanine + 10 L-Lysine + L-Tyrosine + 11 L-Threonine + 10 L-Leucine + 3 L-Histidine + 11 L-Valine + 6 L-Proline + 3 L-Isoleucine  (cytoplasm)

17229. AT250_GQ_6803631 folding into c (AT250_GQ_6803631_folding_c)
   AT250_GQ_6803631_peptide => AT250_GQ_6803631_folding  (cytoplasm)

17230. AT250_GQ_6803631 Misfolding (AT250_GQ_6803631_misfold_c)
   AT250_GQ_6803631_folding => AT250_GQ_6803631_misfolding  (cytoplasm)

17231. AT250_GQ_6803631 Misfolding (AT250_GQ_6803631_degradation_misfolding_c)
   AT250_GQ_6803631_misfolding => AT250_GQ_6803631_subunit  (cytoplasm)

17232. r_AT250_GQ_6803631_subunit_degradation
   234 H2O + 234 ATP + AT250_GQ_6803631_subunit => 234 H+ + 234 Phosphate + 13 L-Glutamine + 11 L-Glutamate + 234 ADP + 4 L-Methionine + 10 L-Serine + 11 L-Alanine + 9 L-Aspartate + 12 Glycine + 10 L-Asparagine + 19 L-Arginine + 7 L-Phenylalanine + 21 L-Lysine + 2 L-Tyrosine + 15 L-Threonine + 14 L-Leucine + 3 L-Histidine + 8 L-Valine + 7 L-Proline + 5 L-Isoleucine  (cytoplasm)

17233. AT250_GQ_6804763 folding into c (AT250_GQ_6804763_folding_c)
   AT250_GQ_6804763_peptide => AT250_GQ_6804763_folding  (cytoplasm)

17234. AT250_GQ_6804763 Misfolding (AT250_GQ_6804763_misfold_c)
   AT250_GQ_6804763_folding => AT250_GQ_6804763_misfolding  (cytoplasm)

17235. AT250_GQ_6804763 Misfolding (AT250_GQ_6804763_degradation_misfolding_c)
   AT250_GQ_6804763_misfolding => AT250_GQ_6804763_subunit  (cytoplasm)

17236. r_AT250_GQ_6804763_subunit_degradation
   140 H2O + 140 ATP + AT250_GQ_6804763_subunit => 140 H+ + 140 Phosphate + 2 L-Glutamine + 12 L-Glutamate + 140 ADP + 4 L-Methionine + 5 L-Serine + 3 L-Alanine + 6 L-Aspartate + Glycine + 7 L-Asparagine + 10 L-Arginine + L-Tryptophan + 6 L-Phenylalanine + 9 L-Lysine + 2 L-Tyrosine + 7 L-Threonine + 2 L-Cysteine + 13 L-Leucine + 2 L-Histidine + 4 L-Valine + 3 L-Proline + 10 L-Isoleucine  (cytoplasm)

17237. AT250_GQ_6805098 folding into c (AT250_GQ_6805098_folding_c)
   AT250_GQ_6805098_peptide => AT250_GQ_6805098_folding  (cytoplasm)

17238. AT250_GQ_6805098 Misfolding (AT250_GQ_6805098_misfold_c)
   AT250_GQ_6805098_folding => AT250_GQ_6805098_misfolding  (cytoplasm)

17239. AT250_GQ_6805098 Misfolding (AT250_GQ_6805098_degradation_misfolding_c)
   AT250_GQ_6805098_misfolding => AT250_GQ_6805098_subunit  (cytoplasm)

17240. r_AT250_GQ_6805098_subunit_degradation
   863 H2O + 863 ATP + AT250_GQ_6805098_subunit => 863 H+ + 863 Phosphate + 26 L-Glutamine + 73 L-Glutamate + 863 ADP + 8 L-Methionine + 57 L-Serine + 51 L-Alanine + 38 L-Aspartate + 30 Glycine + 23 L-Asparagine + 30 L-Arginine + 5 L-Tryptophan + 27 L-Phenylalanine + 67 L-Lysine + 16 L-Tyrosine + 29 L-Threonine + 4 L-Cysteine + 73 L-Leucine + 13 L-Histidine + 47 L-Valine + 15 L-Proline + 33 L-Isoleucine  (cytoplasm)

17241. PAS_FragB_0036 folding into c (PAS_FragB_0036_folding_c)
   PAS_FragB_0036_peptide => PAS_FragB_0036_folding  (cytoplasm)

17242. PAS_FragB_0036 Misfolding (PAS_FragB_0036_misfold_c)
   PAS_FragB_0036_folding => PAS_FragB_0036_misfolding  (cytoplasm)

17243. PAS_FragB_0036 Misfolding (PAS_FragB_0036_degradation_misfolding_c)
   PAS_FragB_0036_misfolding => PAS_FragB_0036_subunit  (cytoplasm)

17244. r_PAS_FragB_0036_subunit_degradation
   131 H2O + 131 ATP + PAS_FragB_0036_subunit => 131 H+ + 131 Phosphate + 4 L-Glutamine + 7 L-Glutamate + 131 ADP + 3 L-Methionine + 4 L-Serine + 10 L-Alanine + L-Aspartate + 6 Glycine + 5 L-Asparagine + 13 L-Arginine + 2 L-Phenylalanine + 12 L-Lysine + L-Tyrosine + 6 L-Threonine + 6 L-Leucine + 3 L-Histidine + 9 L-Valine + 3 L-Proline + 7 L-Isoleucine  (cytoplasm)

17245. PAS_FragD_0013 folding into c (PAS_FragD_0013_folding_c)
   PAS_FragD_0013_peptide => PAS_FragD_0013_folding  (cytoplasm)

17246. PAS_FragD_0013 Misfolding (PAS_FragD_0013_misfold_c)
   PAS_FragD_0013_folding => PAS_FragD_0013_misfolding  (cytoplasm)

17247. PAS_FragD_0013 Misfolding (PAS_FragD_0013_degradation_misfolding_c)
   PAS_FragD_0013_misfolding => PAS_FragD_0013_subunit  (cytoplasm)

17248. r_PAS_FragD_0013_subunit_degradation
   144 H2O + 144 ATP + PAS_FragD_0013_subunit => 144 H+ + 144 Phosphate + 7 L-Glutamine + 11 L-Glutamate + 144 ADP + 2 L-Methionine + 4 L-Serine + 2 L-Alanine + 4 L-Aspartate + 7 Glycine + 3 L-Asparagine + 8 L-Arginine + L-Tryptophan + 4 L-Phenylalanine + 10 L-Lysine + 8 L-Tyrosine + 6 L-Threonine + 12 L-Leucine + 3 L-Histidine + 7 L-Valine + 6 L-Proline + 7 L-Isoleucine  (cytoplasm)

17249. PAS_FragD_0014 folding into c (PAS_FragD_0014_folding_c)
   PAS_FragD_0014_peptide => PAS_FragD_0014_folding  (cytoplasm)

17250. PAS_FragD_0014 Misfolding (PAS_FragD_0014_misfold_c)
   PAS_FragD_0014_folding => PAS_FragD_0014_misfolding  (cytoplasm)

17251. PAS_FragD_0014 Misfolding (PAS_FragD_0014_degradation_misfolding_c)
   PAS_FragD_0014_misfolding => PAS_FragD_0014_subunit  (cytoplasm)

17252. r_PAS_FragD_0014_subunit_degradation
   309 H2O + 309 ATP + PAS_FragD_0014_subunit => 309 H+ + 309 Phosphate + 15 L-Glutamine + 19 L-Glutamate + 309 ADP + 5 L-Methionine + 9 L-Serine + 19 L-Alanine + 11 L-Aspartate + 16 Glycine + 7 L-Asparagine + 25 L-Arginine + 8 L-Phenylalanine + 28 L-Lysine + 6 L-Tyrosine + 8 L-Threonine + 3 L-Cysteine + 17 L-Leucine + 5 L-Histidine + 17 L-Valine + 8 L-Proline + 13 L-Isoleucine  (cytoplasm)

17253. PAS_c034_0038 folding into c (PAS_c034_0038_folding_c)
   PAS_c034_0038_peptide => PAS_c034_0038_folding  (cytoplasm)

17254. PAS_c034_0038 Misfolding (PAS_c034_0038_misfold_c)
   PAS_c034_0038_folding => PAS_c034_0038_misfolding  (cytoplasm)

17255. PAS_c034_0038 Misfolding (PAS_c034_0038_degradation_misfolding_c)
   PAS_c034_0038_misfolding => PAS_c034_0038_subunit  (cytoplasm)

17256. r_PAS_c034_0038_subunit_degradation
   353 H2O + 353 ATP + PAS_c034_0038_subunit => 353 H+ + 353 Phosphate + 15 L-Glutamine + 19 L-Glutamate + 353 ADP + 4 L-Methionine + 16 L-Serine + 7 L-Alanine + 25 L-Aspartate + 9 Glycine + 19 L-Asparagine + 6 L-Arginine + L-Tryptophan + 18 L-Phenylalanine + 24 L-Lysine + 11 L-Tyrosine + 10 L-Threonine + 2 L-Cysteine + 47 L-Leucine + 2 L-Histidine + 11 L-Valine + 8 L-Proline + 19 L-Isoleucine  (cytoplasm)

17257. PAS_c131_0011 folding into c (PAS_c131_0011_folding_c)
   PAS_c131_0011_peptide => PAS_c131_0011_folding  (cytoplasm)

17258. PAS_c131_0011 Misfolding (PAS_c131_0011_misfold_c)
   PAS_c131_0011_folding => PAS_c131_0011_misfolding  (cytoplasm)

17259. PAS_c131_0011 Misfolding (PAS_c131_0011_degradation_misfolding_c)
   PAS_c131_0011_misfolding => PAS_c131_0011_subunit  (cytoplasm)

17260. r_PAS_c131_0011_subunit_degradation
   172 H2O + 172 ATP + PAS_c131_0011_subunit => 172 H+ + 172 Phosphate + 10 L-Glutamine + 9 L-Glutamate + 172 ADP + 2 L-Methionine + 13 L-Serine + 13 L-Alanine + 13 L-Aspartate + 4 Glycine + 5 L-Asparagine + 10 L-Arginine + 4 L-Tryptophan + 3 L-Phenylalanine + 7 L-Lysine + 3 L-Threonine + 13 L-Leucine + 15 L-Valine + 2 L-Proline + 8 L-Isoleucine  (cytoplasm)

17261. PAS_chr1-1_0031 folding into c (PAS_chr1-1_0031_folding_c)
   PAS_chr1-1_0031_peptide => PAS_chr1-1_0031_folding  (cytoplasm)

17262. PAS_chr1-1_0031 Misfolding (PAS_chr1-1_0031_misfold_c)
   PAS_chr1-1_0031_folding => PAS_chr1-1_0031_misfolding  (cytoplasm)

17263. PAS_chr1-1_0031 Misfolding (PAS_chr1-1_0031_degradation_misfolding_c)
   PAS_chr1-1_0031_misfolding => PAS_chr1-1_0031_subunit  (cytoplasm)

17264. r_PAS_chr1-1_0031_subunit_degradation
   529 H2O + 529 ATP + PAS_chr1-1_0031_subunit => 529 H+ + 529 Phosphate + 19 L-Glutamine + 49 L-Glutamate + 529 ADP + 7 L-Methionine + 23 L-Serine + 21 L-Alanine + 29 L-Aspartate + 22 Glycine + 16 L-Asparagine + 25 L-Arginine + 3 L-Tryptophan + 12 L-Phenylalanine + 38 L-Lysine + 14 L-Tyrosine + 23 L-Threonine + 8 L-Cysteine + 33 L-Leucine + 13 L-Histidine + 25 L-Valine + 12 L-Proline + 16 L-Isoleucine  (cytoplasm)

17265. PAS_chr1-1_0076 folding into c (PAS_chr1-1_0076_folding_c)
   PAS_chr1-1_0076_peptide => PAS_chr1-1_0076_folding  (cytoplasm)

17266. PAS_chr1-1_0076 Misfolding (PAS_chr1-1_0076_misfold_c)
   PAS_chr1-1_0076_folding => PAS_chr1-1_0076_misfolding  (cytoplasm)

17267. PAS_chr1-1_0076 Misfolding (PAS_chr1-1_0076_degradation_misfolding_c)
   PAS_chr1-1_0076_misfolding => PAS_chr1-1_0076_subunit  (cytoplasm)

17268. r_PAS_chr1-1_0076_subunit_degradation
   169 H2O + 169 ATP + PAS_chr1-1_0076_subunit => 169 H+ + 169 Phosphate + 4 L-Glutamine + 6 L-Glutamate + 169 ADP + 4 L-Methionine + 8 L-Serine + 7 L-Alanine + 6 L-Aspartate + 11 Glycine + 7 L-Asparagine + 9 L-Arginine + L-Tryptophan + 6 L-Phenylalanine + 10 L-Lysine + 3 L-Tyrosine + 7 L-Threonine + L-Cysteine + 10 L-Leucine + 4 L-Histidine + 11 L-Valine + 3 L-Proline + 13 L-Isoleucine  (cytoplasm)

17269. PAS_chr1-1_0183 folding into c (PAS_chr1-1_0183_folding_c)
   PAS_chr1-1_0183_peptide => PAS_chr1-1_0183_folding  (cytoplasm)

17270. PAS_chr1-1_0183 Misfolding (PAS_chr1-1_0183_misfold_c)
   PAS_chr1-1_0183_folding => PAS_chr1-1_0183_misfolding  (cytoplasm)

17271. PAS_chr1-1_0183 Misfolding (PAS_chr1-1_0183_degradation_misfolding_c)
   PAS_chr1-1_0183_misfolding => PAS_chr1-1_0183_subunit  (cytoplasm)

17272. r_PAS_chr1-1_0183_subunit_degradation
   282 H2O + 282 ATP + PAS_chr1-1_0183_subunit => 282 H+ + 282 Phosphate + 9 L-Glutamine + 8 L-Glutamate + 282 ADP + 8 L-Methionine + 18 L-Serine + 9 L-Alanine + 13 L-Aspartate + 9 Glycine + 14 L-Asparagine + 9 L-Arginine + L-Tryptophan + 9 L-Phenylalanine + 27 L-Lysine + 5 L-Tyrosine + 8 L-Threonine + 2 L-Cysteine + 27 L-Leucine + 2 L-Histidine + 22 L-Valine + 9 L-Proline + 9 L-Isoleucine  (cytoplasm)

17273. PAS_chr1-1_0186 folding into c (PAS_chr1-1_0186_folding_c)
   PAS_chr1-1_0186_peptide => PAS_chr1-1_0186_folding  (cytoplasm)

17274. PAS_chr1-1_0186 Misfolding (PAS_chr1-1_0186_misfold_c)
   PAS_chr1-1_0186_folding => PAS_chr1-1_0186_misfolding  (cytoplasm)

17275. PAS_chr1-1_0186 Misfolding (PAS_chr1-1_0186_degradation_misfolding_c)
   PAS_chr1-1_0186_misfolding => PAS_chr1-1_0186_subunit  (cytoplasm)

17276. r_PAS_chr1-1_0186_subunit_degradation
   867 H2O + 867 ATP + PAS_chr1-1_0186_subunit => 867 H+ + 867 Phosphate + 25 L-Glutamine + 64 L-Glutamate + 867 ADP + 6 L-Methionine + 46 L-Serine + 44 L-Alanine + 44 L-Aspartate + 35 Glycine + 37 L-Asparagine + 32 L-Arginine + 7 L-Tryptophan + 23 L-Phenylalanine + 62 L-Lysine + 17 L-Tyrosine + 36 L-Threonine + 4 L-Cysteine + 68 L-Leucine + 16 L-Histidine + 37 L-Valine + 36 L-Proline + 29 L-Isoleucine  (cytoplasm)

17277. PAS_chr1-1_0189 folding into c (PAS_chr1-1_0189_folding_c)
   PAS_chr1-1_0189_peptide => PAS_chr1-1_0189_folding  (cytoplasm)

17278. PAS_chr1-1_0189 Misfolding (PAS_chr1-1_0189_misfold_c)
   PAS_chr1-1_0189_folding => PAS_chr1-1_0189_misfolding  (cytoplasm)

17279. PAS_chr1-1_0189 Misfolding (PAS_chr1-1_0189_degradation_misfolding_c)
   PAS_chr1-1_0189_misfolding => PAS_chr1-1_0189_subunit  (cytoplasm)

17280. r_PAS_chr1-1_0189_subunit_degradation
   214 H2O + 214 ATP + PAS_chr1-1_0189_subunit => 214 H+ + 214 Phosphate + 6 L-Glutamine + 11 L-Glutamate + 214 ADP + 3 L-Methionine + 11 L-Serine + 16 L-Alanine + 9 L-Aspartate + 12 Glycine + 6 L-Asparagine + 8 L-Arginine + 4 L-Phenylalanine + 18 L-Lysine + L-Tyrosine + 6 L-Threonine + L-Cysteine + 10 L-Leucine + 2 L-Histidine + 13 L-Valine + 12 L-Proline + 17 L-Isoleucine  (cytoplasm)

17281. PAS_chr1-1_0199 folding into c (PAS_chr1-1_0199_folding_c)
   PAS_chr1-1_0199_peptide => PAS_chr1-1_0199_folding  (cytoplasm)

17282. PAS_chr1-1_0199 Misfolding (PAS_chr1-1_0199_misfold_c)
   PAS_chr1-1_0199_folding => PAS_chr1-1_0199_misfolding  (cytoplasm)

17283. PAS_chr1-1_0199 Misfolding (PAS_chr1-1_0199_degradation_misfolding_c)
   PAS_chr1-1_0199_misfolding => PAS_chr1-1_0199_subunit  (cytoplasm)

17284. r_PAS_chr1-1_0199_subunit_degradation
   907 H2O + 907 ATP + PAS_chr1-1_0199_subunit => 907 H+ + 907 Phosphate + 29 L-Glutamine + 36 L-Glutamate + 907 ADP + 4 L-Methionine + 58 L-Serine + 27 L-Alanine + 50 L-Aspartate + 43 Glycine + 50 L-Asparagine + 26 L-Arginine + 15 L-Tryptophan + 25 L-Phenylalanine + 47 L-Lysine + 17 L-Tyrosine + 37 L-Threonine + 13 L-Cysteine + 78 L-Leucine + 12 L-Histidine + 67 L-Valine + 22 L-Proline + 43 L-Isoleucine  (cytoplasm)

17285. PAS_chr1-1_0216 folding into c (PAS_chr1-1_0216_folding_c)
   PAS_chr1-1_0216_peptide => PAS_chr1-1_0216_folding  (cytoplasm)

17286. PAS_chr1-1_0216 Misfolding (PAS_chr1-1_0216_misfold_c)
   PAS_chr1-1_0216_folding => PAS_chr1-1_0216_misfolding  (cytoplasm)

17287. PAS_chr1-1_0216 Misfolding (PAS_chr1-1_0216_degradation_misfolding_c)
   PAS_chr1-1_0216_misfolding => PAS_chr1-1_0216_subunit  (cytoplasm)

17288. r_PAS_chr1-1_0216_subunit_degradation
   315 H2O + 315 ATP + PAS_chr1-1_0216_subunit => 315 H+ + 315 Phosphate + 11 L-Glutamine + 19 L-Glutamate + 315 ADP + 3 L-Methionine + 10 L-Serine + 34 L-Alanine + 8 L-Aspartate + 8 Glycine + 11 L-Asparagine + 11 L-Arginine + 2 L-Tryptophan + 6 L-Phenylalanine + 27 L-Lysine + 6 L-Tyrosine + 14 L-Threonine + L-Cysteine + 25 L-Leucine + 3 L-Histidine + 21 L-Valine + 13 L-Proline + 11 L-Isoleucine  (cytoplasm)

17289. PAS_chr1-1_0219 folding into c (PAS_chr1-1_0219_folding_c)
   PAS_chr1-1_0219_peptide => PAS_chr1-1_0219_folding  (cytoplasm)

17290. PAS_chr1-1_0219 Misfolding (PAS_chr1-1_0219_misfold_c)
   PAS_chr1-1_0219_folding => PAS_chr1-1_0219_misfolding  (cytoplasm)

17291. PAS_chr1-1_0219 Misfolding (PAS_chr1-1_0219_degradation_misfolding_c)
   PAS_chr1-1_0219_misfolding => PAS_chr1-1_0219_subunit  (cytoplasm)

17292. r_PAS_chr1-1_0219_subunit_degradation
   330 H2O + 330 ATP + PAS_chr1-1_0219_subunit => 330 H+ + 330 Phosphate + 8 L-Glutamine + 9 L-Glutamate + 330 ADP + 3 L-Methionine + 13 L-Serine + 23 L-Alanine + 8 L-Aspartate + 36 Glycine + 12 L-Asparagine + 24 L-Arginine + L-Tryptophan + 5 L-Phenylalanine + 21 L-Lysine + 5 L-Tyrosine + 14 L-Threonine + 16 L-Leucine + 8 L-Histidine + 17 L-Valine + 11 L-Proline + 21 L-Isoleucine  (cytoplasm)

17293. PAS_chr1-1_0236 folding into c (PAS_chr1-1_0236_folding_c)
   PAS_chr1-1_0236_peptide => PAS_chr1-1_0236_folding  (cytoplasm)

17294. PAS_chr1-1_0236 Misfolding (PAS_chr1-1_0236_misfold_c)
   PAS_chr1-1_0236_folding => PAS_chr1-1_0236_misfolding  (cytoplasm)

17295. PAS_chr1-1_0236 Misfolding (PAS_chr1-1_0236_degradation_misfolding_c)
   PAS_chr1-1_0236_misfolding => PAS_chr1-1_0236_subunit  (cytoplasm)

17296. r_PAS_chr1-1_0236_subunit_degradation
   248 H2O + 248 ATP + PAS_chr1-1_0236_subunit => 248 H+ + 248 Phosphate + 6 L-Glutamine + 15 L-Glutamate + 248 ADP + 4 L-Methionine + 12 L-Serine + 8 L-Alanine + 9 L-Aspartate + 12 Glycine + 11 L-Asparagine + 12 L-Arginine + 6 L-Phenylalanine + 18 L-Lysine + 7 L-Tyrosine + 9 L-Threonine + 2 L-Cysteine + 12 L-Leucine + 6 L-Histidine + 24 L-Valine + 3 L-Proline + 16 L-Isoleucine  (cytoplasm)

17297. PAS_chr1-1_0283 folding into c (PAS_chr1-1_0283_folding_c)
   PAS_chr1-1_0283_peptide => PAS_chr1-1_0283_folding  (cytoplasm)

17298. PAS_chr1-1_0283 Misfolding (PAS_chr1-1_0283_misfold_c)
   PAS_chr1-1_0283_folding => PAS_chr1-1_0283_misfolding  (cytoplasm)

17299. PAS_chr1-1_0283 Misfolding (PAS_chr1-1_0283_degradation_misfolding_c)
   PAS_chr1-1_0283_misfolding => PAS_chr1-1_0283_subunit  (cytoplasm)

17300. r_PAS_chr1-1_0283_subunit_degradation
   106 H2O + 106 ATP + PAS_chr1-1_0283_subunit => 106 H+ + 106 Phosphate + 4 L-Glutamine + 3 L-Glutamate + 106 ADP + 3 L-Methionine + 5 L-Serine + 6 L-Alanine + 3 L-Aspartate + 4 Glycine + 2 L-Asparagine + 4 L-Arginine + 5 L-Phenylalanine + 6 L-Lysine + 9 L-Threonine + 6 L-Cysteine + 7 L-Leucine + 2 L-Histidine + 8 L-Valine + 5 L-Proline + L-Isoleucine  (cytoplasm)

17301. PAS_chr1-1_0302 folding into c (PAS_chr1-1_0302_folding_c)
   PAS_chr1-1_0302_peptide => PAS_chr1-1_0302_folding  (cytoplasm)

17302. PAS_chr1-1_0302 Misfolding (PAS_chr1-1_0302_misfold_c)
   PAS_chr1-1_0302_folding => PAS_chr1-1_0302_misfolding  (cytoplasm)

17303. PAS_chr1-1_0302 Misfolding (PAS_chr1-1_0302_degradation_misfolding_c)
   PAS_chr1-1_0302_misfolding => PAS_chr1-1_0302_subunit  (cytoplasm)

17304. r_PAS_chr1-1_0302_subunit_degradation
   156 H2O + 156 ATP + PAS_chr1-1_0302_subunit => 156 H+ + 156 Phosphate + 7 L-Glutamine + 13 L-Glutamate + 156 ADP + 2 L-Methionine + 4 L-Serine + 16 L-Alanine + 2 L-Aspartate + 2 Glycine + 3 L-Asparagine + 15 L-Arginine + L-Phenylalanine + 17 L-Lysine + 2 L-Tyrosine + 5 L-Threonine + 13 L-Leucine + 2 L-Histidine + 9 L-Valine + 3 L-Proline + 5 L-Isoleucine  (cytoplasm)

17305. PAS_chr1-1_0337 folding into c (PAS_chr1-1_0337_folding_c)
   PAS_chr1-1_0337_peptide => PAS_chr1-1_0337_folding  (cytoplasm)

17306. PAS_chr1-1_0337 Misfolding (PAS_chr1-1_0337_misfold_c)
   PAS_chr1-1_0337_folding => PAS_chr1-1_0337_misfolding  (cytoplasm)

17307. PAS_chr1-1_0337 Misfolding (PAS_chr1-1_0337_degradation_misfolding_c)
   PAS_chr1-1_0337_misfolding => PAS_chr1-1_0337_subunit  (cytoplasm)

17308. r_PAS_chr1-1_0337_subunit_degradation
   109 H2O + 109 ATP + PAS_chr1-1_0337_subunit => 109 H+ + 109 Phosphate + 2 L-Glutamine + L-Glutamate + 109 ADP + 5 L-Methionine + 9 L-Serine + 4 L-Alanine + 8 Glycine + 6 L-Asparagine + 11 L-Arginine + L-Tryptophan + 3 L-Phenylalanine + 11 L-Lysine + 3 L-Tyrosine + 8 L-Threonine + 4 L-Cysteine + 3 L-Leucine + 3 L-Histidine + 2 L-Proline + L-Isoleucine  (cytoplasm)

17309. PAS_chr1-1_0345 folding into c (PAS_chr1-1_0345_folding_c)
   PAS_chr1-1_0345_peptide => PAS_chr1-1_0345_folding  (cytoplasm)

17310. PAS_chr1-1_0345 Misfolding (PAS_chr1-1_0345_misfold_c)
   PAS_chr1-1_0345_folding => PAS_chr1-1_0345_misfolding  (cytoplasm)

17311. PAS_chr1-1_0345 Misfolding (PAS_chr1-1_0345_degradation_misfolding_c)
   PAS_chr1-1_0345_misfolding => PAS_chr1-1_0345_subunit  (cytoplasm)

17312. r_PAS_chr1-1_0345_subunit_degradation
   386 H2O + 386 ATP + PAS_chr1-1_0345_subunit => 386 H+ + 386 Phosphate + 12 L-Glutamine + 29 L-Glutamate + 386 ADP + 3 L-Methionine + 12 L-Serine + 28 L-Alanine + 17 L-Aspartate + 20 Glycine + 4 L-Asparagine + 21 L-Arginine + 2 L-Tryptophan + 14 L-Phenylalanine + 27 L-Lysine + 18 L-Tyrosine + 18 L-Threonine + L-Cysteine + 23 L-Leucine + 8 L-Histidine + 15 L-Valine + 11 L-Proline + 15 L-Isoleucine  (cytoplasm)

17313. PAS_chr1-1_0363 folding into c (PAS_chr1-1_0363_folding_c)
   PAS_chr1-1_0363_peptide => PAS_chr1-1_0363_folding  (cytoplasm)

17314. PAS_chr1-1_0363 Misfolding (PAS_chr1-1_0363_misfold_c)
   PAS_chr1-1_0363_folding => PAS_chr1-1_0363_misfolding  (cytoplasm)

17315. PAS_chr1-1_0363 Misfolding (PAS_chr1-1_0363_degradation_misfolding_c)
   PAS_chr1-1_0363_misfolding => PAS_chr1-1_0363_subunit  (cytoplasm)

17316. r_PAS_chr1-1_0363_subunit_degradation
   2167 H2O + 2167 ATP + PAS_chr1-1_0363_subunit => 2167 H+ + 2167 Phosphate + 70 L-Glutamine + 111 L-Glutamate + 2167 ADP + 29 L-Methionine + 190 L-Serine + 81 L-Alanine + 121 L-Aspartate + 81 Glycine + 94 L-Asparagine + 75 L-Arginine + 10 L-Tryptophan + 74 L-Phenylalanine + 87 L-Lysine + 52 L-Tyrosine + 92 L-Threonine + 20 L-Cysteine + 204 L-Leucine + 28 L-Histidine + 87 L-Valine + 59 L-Proline + 103 L-Isoleucine  (cytoplasm)

17317. PAS_chr1-1_0364 folding into c (PAS_chr1-1_0364_folding_c)
   PAS_chr1-1_0364_peptide => PAS_chr1-1_0364_folding  (cytoplasm)

17318. PAS_chr1-1_0364 Misfolding (PAS_chr1-1_0364_misfold_c)
   PAS_chr1-1_0364_folding => PAS_chr1-1_0364_misfolding  (cytoplasm)

17319. PAS_chr1-1_0364 Misfolding (PAS_chr1-1_0364_degradation_misfolding_c)
   PAS_chr1-1_0364_misfolding => PAS_chr1-1_0364_subunit  (cytoplasm)

17320. r_PAS_chr1-1_0364_subunit_degradation
   306 H2O + 306 ATP + PAS_chr1-1_0364_subunit => 306 H+ + 306 Phosphate + 9 L-Glutamine + 19 L-Glutamate + 306 ADP + 4 L-Methionine + 15 L-Serine + 9 L-Alanine + 16 L-Aspartate + 13 Glycine + 9 L-Asparagine + 12 L-Arginine + 2 L-Tryptophan + 9 L-Phenylalanine + 26 L-Lysine + 10 L-Tyrosine + 14 L-Threonine + 3 L-Cysteine + 19 L-Leucine + 2 L-Histidine + 21 L-Valine + 9 L-Proline + 16 L-Isoleucine  (cytoplasm)

17321. PAS_chr1-1_0382 folding into c (PAS_chr1-1_0382_folding_c)
   PAS_chr1-1_0382_peptide => PAS_chr1-1_0382_folding  (cytoplasm)

17322. PAS_chr1-1_0382 Misfolding (PAS_chr1-1_0382_misfold_c)
   PAS_chr1-1_0382_folding => PAS_chr1-1_0382_misfolding  (cytoplasm)

17323. PAS_chr1-1_0382 Misfolding (PAS_chr1-1_0382_degradation_misfolding_c)
   PAS_chr1-1_0382_misfolding => PAS_chr1-1_0382_subunit  (cytoplasm)

17324. r_PAS_chr1-1_0382_subunit_degradation
   248 H2O + 248 ATP + PAS_chr1-1_0382_subunit => 248 H+ + 248 Phosphate + 6 L-Glutamine + 15 L-Glutamate + 248 ADP + 4 L-Methionine + 12 L-Serine + 8 L-Alanine + 9 L-Aspartate + 12 Glycine + 12 L-Asparagine + 12 L-Arginine + 6 L-Phenylalanine + 18 L-Lysine + 7 L-Tyrosine + 9 L-Threonine + 2 L-Cysteine + 12 L-Leucine + 5 L-Histidine + 23 L-Valine + 3 L-Proline + 17 L-Isoleucine  (cytoplasm)

17325. PAS_chr1-1_0439 folding into c (PAS_chr1-1_0439_folding_c)
   PAS_chr1-1_0439_peptide => PAS_chr1-1_0439_folding  (cytoplasm)

17326. PAS_chr1-1_0439 Misfolding (PAS_chr1-1_0439_misfold_c)
   PAS_chr1-1_0439_folding => PAS_chr1-1_0439_misfolding  (cytoplasm)

17327. PAS_chr1-1_0439 Misfolding (PAS_chr1-1_0439_degradation_misfolding_c)
   PAS_chr1-1_0439_misfolding => PAS_chr1-1_0439_subunit  (cytoplasm)

17328. r_PAS_chr1-1_0439_subunit_degradation
   260 H2O + 260 ATP + PAS_chr1-1_0439_subunit => 260 H+ + 260 Phosphate + 8 L-Glutamine + 16 L-Glutamate + 260 ADP + 2 L-Methionine + 20 L-Serine + 17 L-Alanine + 5 L-Aspartate + 18 Glycine + 5 L-Asparagine + 22 L-Arginine + 2 L-Tryptophan + 7 L-Phenylalanine + 18 L-Lysine + 6 L-Tyrosine + 12 L-Threonine + 2 L-Cysteine + 15 L-Leucine + 5 L-Histidine + 8 L-Valine + 5 L-Proline + 8 L-Isoleucine  (cytoplasm)

17329. PAS_chr1-1_0446 folding into c (PAS_chr1-1_0446_folding_c)
   PAS_chr1-1_0446_peptide => PAS_chr1-1_0446_folding  (cytoplasm)

17330. PAS_chr1-1_0446 Misfolding (PAS_chr1-1_0446_misfold_c)
   PAS_chr1-1_0446_folding => PAS_chr1-1_0446_misfolding  (cytoplasm)

17331. PAS_chr1-1_0446 Misfolding (PAS_chr1-1_0446_degradation_misfolding_c)
   PAS_chr1-1_0446_misfolding => PAS_chr1-1_0446_subunit  (cytoplasm)

17332. r_PAS_chr1-1_0446_subunit_degradation
   510 H2O + 510 ATP + PAS_chr1-1_0446_subunit => 510 H+ + 510 Phosphate + 10 L-Glutamine + 26 L-Glutamate + 510 ADP + 6 L-Methionine + 45 L-Serine + 19 L-Alanine + 26 L-Aspartate + 19 Glycine + 15 L-Asparagine + 13 L-Arginine + 6 L-Tryptophan + 16 L-Phenylalanine + 34 L-Lysine + 11 L-Tyrosine + 27 L-Threonine + 6 L-Cysteine + 36 L-Leucine + 12 L-Histidine + 33 L-Valine + 8 L-Proline + 26 L-Isoleucine  (cytoplasm)

17333. PAS_chr1-3_0034 folding into c (PAS_chr1-3_0034_folding_c)
   PAS_chr1-3_0034_peptide => PAS_chr1-3_0034_folding  (cytoplasm)

17334. PAS_chr1-3_0034 Misfolding (PAS_chr1-3_0034_misfold_c)
   PAS_chr1-3_0034_folding => PAS_chr1-3_0034_misfolding  (cytoplasm)

17335. PAS_chr1-3_0034 Misfolding (PAS_chr1-3_0034_degradation_misfolding_c)
   PAS_chr1-3_0034_misfolding => PAS_chr1-3_0034_subunit  (cytoplasm)

17336. r_PAS_chr1-3_0034_subunit_degradation
   440 H2O + 440 ATP + PAS_chr1-3_0034_subunit => 440 H+ + 440 Phosphate + 11 L-Glutamine + 15 L-Glutamate + 440 ADP + 5 L-Methionine + 26 L-Serine + 36 L-Alanine + 8 L-Aspartate + 26 Glycine + 17 L-Asparagine + 26 L-Arginine + 4 L-Tryptophan + 8 L-Phenylalanine + 28 L-Lysine + 6 L-Tyrosine + 20 L-Threonine + 2 L-Cysteine + 27 L-Leucine + 8 L-Histidine + 29 L-Valine + 16 L-Proline + 22 L-Isoleucine  (cytoplasm)

17337. PAS_chr1-3_0068 folding into c (PAS_chr1-3_0068_folding_c)
   PAS_chr1-3_0068_peptide => PAS_chr1-3_0068_folding  (cytoplasm)

17338. PAS_chr1-3_0068 Misfolding (PAS_chr1-3_0068_misfold_c)
   PAS_chr1-3_0068_folding => PAS_chr1-3_0068_misfolding  (cytoplasm)

17339. PAS_chr1-3_0068 Misfolding (PAS_chr1-3_0068_degradation_misfolding_c)
   PAS_chr1-3_0068_misfolding => PAS_chr1-3_0068_subunit  (cytoplasm)

17340. r_PAS_chr1-3_0068_subunit_degradation
   405 H2O + 405 ATP + PAS_chr1-3_0068_subunit => 405 H+ + 405 Phosphate + 8 L-Glutamine + 27 L-Glutamate + 405 ADP + 8 L-Methionine + 21 L-Serine + 34 L-Alanine + 19 L-Aspartate + 23 Glycine + 14 L-Asparagine + 12 L-Arginine + 17 L-Phenylalanine + 15 L-Lysine + 7 L-Tyrosine + 17 L-Threonine + 24 L-Leucine + 4 L-Histidine + 27 L-Valine + 15 L-Proline + 21 L-Isoleucine  (cytoplasm)

17341. PAS_chr1-3_0101 folding into c (PAS_chr1-3_0101_folding_c)
   PAS_chr1-3_0101_peptide => PAS_chr1-3_0101_folding  (cytoplasm)

17342. PAS_chr1-3_0101 Misfolding (PAS_chr1-3_0101_misfold_c)
   PAS_chr1-3_0101_folding => PAS_chr1-3_0101_misfolding  (cytoplasm)

17343. PAS_chr1-3_0101 Misfolding (PAS_chr1-3_0101_degradation_misfolding_c)
   PAS_chr1-3_0101_misfolding => PAS_chr1-3_0101_subunit  (cytoplasm)

17344. r_PAS_chr1-3_0101_subunit_degradation
   318 H2O + 318 ATP + PAS_chr1-3_0101_subunit => 318 H+ + 318 Phosphate + 12 L-Glutamine + 18 L-Glutamate + 318 ADP + 4 L-Methionine + 20 L-Serine + 18 L-Alanine + 12 L-Aspartate + 20 Glycine + 13 L-Asparagine + 13 L-Arginine + L-Tryptophan + 6 L-Phenylalanine + 2 L-Lysine + 5 L-Tyrosine + 17 L-Threonine + 4 L-Cysteine + 26 L-Leucine + 4 L-Histidine + 28 L-Valine + 8 L-Proline + 15 L-Isoleucine  (cytoplasm)

17345. PAS_chr1-3_0115 folding into c (PAS_chr1-3_0115_folding_c)
   PAS_chr1-3_0115_peptide => PAS_chr1-3_0115_folding  (cytoplasm)

17346. PAS_chr1-3_0115 Misfolding (PAS_chr1-3_0115_misfold_c)
   PAS_chr1-3_0115_folding => PAS_chr1-3_0115_misfolding  (cytoplasm)

17347. PAS_chr1-3_0115 Misfolding (PAS_chr1-3_0115_degradation_misfolding_c)
   PAS_chr1-3_0115_misfolding => PAS_chr1-3_0115_subunit  (cytoplasm)

17348. r_PAS_chr1-3_0115_subunit_degradation
   315 H2O + 315 ATP + PAS_chr1-3_0115_subunit => 315 H+ + 315 Phosphate + 7 L-Glutamine + 23 L-Glutamate + 315 ADP + 6 L-Methionine + 10 L-Serine + 27 L-Alanine + 10 L-Aspartate + 17 Glycine + 4 L-Asparagine + 21 L-Arginine + 9 L-Phenylalanine + 18 L-Lysine + 7 L-Tyrosine + 13 L-Threonine + L-Cysteine + 18 L-Leucine + 3 L-Histidine + 27 L-Valine + 10 L-Proline + 13 L-Isoleucine  (cytoplasm)

17349. PAS_chr1-3_0151 folding into c (PAS_chr1-3_0151_folding_c)
   PAS_chr1-3_0151_peptide => PAS_chr1-3_0151_folding  (cytoplasm)

17350. PAS_chr1-3_0151 Misfolding (PAS_chr1-3_0151_misfold_c)
   PAS_chr1-3_0151_folding => PAS_chr1-3_0151_misfolding  (cytoplasm)

17351. PAS_chr1-3_0151 Misfolding (PAS_chr1-3_0151_degradation_misfolding_c)
   PAS_chr1-3_0151_misfolding => PAS_chr1-3_0151_subunit  (cytoplasm)

17352. r_PAS_chr1-3_0151_subunit_degradation
   1380 H2O + 1380 ATP + PAS_chr1-3_0151_subunit => 1380 H+ + 1380 Phosphate + 34 L-Glutamine + 66 L-Glutamate + 1380 ADP + 16 L-Methionine + 107 L-Serine + 43 L-Alanine + 62 L-Aspartate + 18 Glycine + 65 L-Asparagine + 43 L-Arginine + 8 L-Tryptophan + 72 L-Phenylalanine + 82 L-Lysine + 37 L-Tyrosine + 48 L-Threonine + 18 L-Cysteine + 149 L-Leucine + 15 L-Histidine + 66 L-Valine + 29 L-Proline + 85 L-Isoleucine  (cytoplasm)

17353. PAS_chr1-3_0193 folding into c (PAS_chr1-3_0193_folding_c)
   PAS_chr1-3_0193_peptide => PAS_chr1-3_0193_folding  (cytoplasm)

17354. PAS_chr1-3_0193 Misfolding (PAS_chr1-3_0193_misfold_c)
   PAS_chr1-3_0193_folding => PAS_chr1-3_0193_misfolding  (cytoplasm)

17355. PAS_chr1-3_0193 Misfolding (PAS_chr1-3_0193_degradation_misfolding_c)
   PAS_chr1-3_0193_misfolding => PAS_chr1-3_0193_subunit  (cytoplasm)

17356. r_PAS_chr1-3_0193_subunit_degradation
   425 H2O + 425 ATP + PAS_chr1-3_0193_subunit => 425 H+ + 425 Phosphate + 14 L-Glutamine + 22 L-Glutamate + 425 ADP + 7 L-Methionine + 26 L-Serine + 22 L-Alanine + 24 L-Aspartate + 15 Glycine + 16 L-Asparagine + 15 L-Arginine + 4 L-Tryptophan + 12 L-Phenylalanine + 31 L-Lysine + 12 L-Tyrosine + 11 L-Threonine + 10 L-Cysteine + 24 L-Leucine + 8 L-Histidine + 19 L-Valine + 13 L-Proline + 23 L-Isoleucine  (cytoplasm)

17357. PAS_chr1-3_0258 folding into c (PAS_chr1-3_0258_folding_c)
   PAS_chr1-3_0258_peptide => PAS_chr1-3_0258_folding  (cytoplasm)

17358. PAS_chr1-3_0258 Misfolding (PAS_chr1-3_0258_misfold_c)
   PAS_chr1-3_0258_folding => PAS_chr1-3_0258_misfolding  (cytoplasm)

17359. PAS_chr1-3_0258 Misfolding (PAS_chr1-3_0258_degradation_misfolding_c)
   PAS_chr1-3_0258_misfolding => PAS_chr1-3_0258_subunit  (cytoplasm)

17360. r_PAS_chr1-3_0258_subunit_degradation
   514 H2O + 514 ATP + PAS_chr1-3_0258_subunit => 514 H+ + 514 Phosphate + 29 L-Glutamine + 31 L-Glutamate + 514 ADP + 9 L-Methionine + 27 L-Serine + 21 L-Alanine + 26 L-Aspartate + 19 Glycine + 25 L-Asparagine + 16 L-Arginine + 14 L-Phenylalanine + 21 L-Lysine + 4 L-Tyrosine + 13 L-Threonine + 5 L-Cysteine + 47 L-Leucine + 6 L-Histidine + 25 L-Valine + 29 L-Proline + 30 L-Isoleucine  (cytoplasm)

17361. PAS_chr1-3_0300 folding into c (PAS_chr1-3_0300_folding_c)
   PAS_chr1-3_0300_peptide => PAS_chr1-3_0300_folding  (cytoplasm)

17362. PAS_chr1-3_0300 Misfolding (PAS_chr1-3_0300_misfold_c)
   PAS_chr1-3_0300_folding => PAS_chr1-3_0300_misfolding  (cytoplasm)

17363. PAS_chr1-3_0300 Misfolding (PAS_chr1-3_0300_degradation_misfolding_c)
   PAS_chr1-3_0300_misfolding => PAS_chr1-3_0300_subunit  (cytoplasm)

17364. r_PAS_chr1-3_0300_subunit_degradation
   178 H2O + 178 ATP + PAS_chr1-3_0300_subunit => 178 H+ + 178 Phosphate + L-Glutamine + 4 L-Glutamate + 178 ADP + 7 L-Methionine + 10 L-Serine + 14 L-Alanine + 5 L-Aspartate + 17 Glycine + 8 L-Asparagine + 9 L-Arginine + 2 L-Tryptophan + 3 L-Phenylalanine + 12 L-Lysine + 2 L-Tyrosine + 3 L-Threonine + 2 L-Cysteine + 9 L-Leucine + 15 L-Valine + 7 L-Proline + 8 L-Isoleucine  (cytoplasm)

17365. PAS_chr1-4_0063 folding into c (PAS_chr1-4_0063_folding_c)
   PAS_chr1-4_0063_peptide => PAS_chr1-4_0063_folding  (cytoplasm)

17366. PAS_chr1-4_0063 Misfolding (PAS_chr1-4_0063_misfold_c)
   PAS_chr1-4_0063_folding => PAS_chr1-4_0063_misfolding  (cytoplasm)

17367. PAS_chr1-4_0063 Misfolding (PAS_chr1-4_0063_degradation_misfolding_c)
   PAS_chr1-4_0063_misfolding => PAS_chr1-4_0063_subunit  (cytoplasm)

17368. r_PAS_chr1-4_0063_subunit_degradation
   410 H2O + 410 ATP + PAS_chr1-4_0063_subunit => 410 H+ + 410 Phosphate + 5 L-Glutamine + 13 L-Glutamate + 410 ADP + 5 L-Methionine + 39 L-Serine + 23 L-Alanine + 24 L-Aspartate + 19 Glycine + 10 L-Asparagine + 11 L-Arginine + 11 L-Tryptophan + 9 L-Phenylalanine + 23 L-Lysine + 5 L-Tyrosine + 22 L-Threonine + 5 L-Cysteine + 31 L-Leucine + 9 L-Histidine + 27 L-Valine + 9 L-Proline + 17 L-Isoleucine  (cytoplasm)

17369. PAS_chr1-4_0117 folding into c (PAS_chr1-4_0117_folding_c)
   PAS_chr1-4_0117_peptide => PAS_chr1-4_0117_folding  (cytoplasm)

17370. PAS_chr1-4_0117 Misfolding (PAS_chr1-4_0117_misfold_c)
   PAS_chr1-4_0117_folding => PAS_chr1-4_0117_misfolding  (cytoplasm)

17371. PAS_chr1-4_0117 Misfolding (PAS_chr1-4_0117_degradation_misfolding_c)
   PAS_chr1-4_0117_misfolding => PAS_chr1-4_0117_subunit  (cytoplasm)

17372. r_PAS_chr1-4_0117_subunit_degradation
   254 H2O + 254 ATP + PAS_chr1-4_0117_subunit => 254 H+ + 254 Phosphate + 5 L-Glutamine + 7 L-Glutamate + 254 ADP + 6 L-Methionine + 12 L-Serine + 15 L-Alanine + 18 L-Aspartate + 13 Glycine + 8 L-Asparagine + 9 L-Arginine + 2 L-Tryptophan + 5 L-Phenylalanine + 16 L-Lysine + 10 L-Tyrosine + 13 L-Threonine + L-Cysteine + 22 L-Leucine + 6 L-Histidine + 15 L-Valine + 5 L-Proline + 9 L-Isoleucine  (cytoplasm)

17373. PAS_chr1-4_0235 folding into c (PAS_chr1-4_0235_folding_c)
   PAS_chr1-4_0235_peptide => PAS_chr1-4_0235_folding  (cytoplasm)

17374. PAS_chr1-4_0235 Misfolding (PAS_chr1-4_0235_misfold_c)
   PAS_chr1-4_0235_folding => PAS_chr1-4_0235_misfolding  (cytoplasm)

17375. PAS_chr1-4_0235 Misfolding (PAS_chr1-4_0235_degradation_misfolding_c)
   PAS_chr1-4_0235_misfolding => PAS_chr1-4_0235_subunit  (cytoplasm)

17376. r_PAS_chr1-4_0235_subunit_degradation
   87 H2O + 87 ATP + PAS_chr1-4_0235_subunit => 87 H+ + 87 Phosphate + L-Glutamine + 5 L-Glutamate + 87 ADP + 3 L-Methionine + 4 L-Serine + 2 L-Alanine + 4 L-Aspartate + 5 Glycine + 2 L-Asparagine + 10 L-Arginine + L-Phenylalanine + 4 L-Lysine + 6 L-Threonine + L-Cysteine + 6 L-Leucine + 9 L-Valine + 2 L-Proline + 3 L-Isoleucine  (cytoplasm)

17377. PAS_chr1-4_0239 folding into c (PAS_chr1-4_0239_folding_c)
   PAS_chr1-4_0239_peptide => PAS_chr1-4_0239_folding  (cytoplasm)

17378. PAS_chr1-4_0239 Misfolding (PAS_chr1-4_0239_misfold_c)
   PAS_chr1-4_0239_folding => PAS_chr1-4_0239_misfolding  (cytoplasm)

17379. PAS_chr1-4_0239 Misfolding (PAS_chr1-4_0239_degradation_misfolding_c)
   PAS_chr1-4_0239_misfolding => PAS_chr1-4_0239_subunit  (cytoplasm)

17380. r_PAS_chr1-4_0239_subunit_degradation
   161 H2O + 161 ATP + PAS_chr1-4_0239_subunit => 161 H+ + 161 Phosphate + 7 L-Glutamine + 8 L-Glutamate + 161 ADP + 2 L-Methionine + 8 L-Serine + 6 L-Alanine + 3 L-Aspartate + 9 Glycine + 5 L-Asparagine + 10 L-Arginine + 7 L-Phenylalanine + 15 L-Lysine + L-Tyrosine + 8 L-Threonine + 4 L-Cysteine + 6 L-Leucine + 3 L-Histidine + 8 L-Valine + 5 L-Proline + 10 L-Isoleucine  (cytoplasm)

17381. PAS_chr1-4_0262 folding into c (PAS_chr1-4_0262_folding_c)
   PAS_chr1-4_0262_peptide => PAS_chr1-4_0262_folding  (cytoplasm)

17382. PAS_chr1-4_0262 Misfolding (PAS_chr1-4_0262_misfold_c)
   PAS_chr1-4_0262_folding => PAS_chr1-4_0262_misfolding  (cytoplasm)

17383. PAS_chr1-4_0262 Misfolding (PAS_chr1-4_0262_degradation_misfolding_c)
   PAS_chr1-4_0262_misfolding => PAS_chr1-4_0262_subunit  (cytoplasm)

17384. r_PAS_chr1-4_0262_subunit_degradation
   434 H2O + 434 ATP + PAS_chr1-4_0262_subunit => 434 H+ + 434 Phosphate + 14 L-Glutamine + 19 L-Glutamate + 434 ADP + 9 L-Methionine + 19 L-Serine + 19 L-Alanine + 24 L-Aspartate + 17 Glycine + 20 L-Asparagine + 20 L-Arginine + 5 L-Tryptophan + 11 L-Phenylalanine + 25 L-Lysine + 19 L-Tyrosine + 6 L-Threonine + 2 L-Cysteine + 35 L-Leucine + 11 L-Histidine + 23 L-Valine + 13 L-Proline + 24 L-Isoleucine  (cytoplasm)